ecModel_batch (SysBioChalmers/EnzymeConstrained_humanModels): Aminoacyl-tRNA biosynthesis
Organism: Homo sapiens
20 reactions and 20 genes.

- ATP [cytosol] + tRNA(tyr) [cytosol] + tyrosine [cytosol] + 3.6075e-05 prot_P54577 [extracellular] → AMP [cytosol] + L-tyrosyl-tRNA(tyr) [cytosol] + PPi [cytosol]. (No1), encoded by YARS1.
- alanine [cytosol] + ATP [cytosol] + tRNA(ala) [cytosol] + 2.3148e-06 prot_P49588 [extracellular] → AMP [cytosol] + L-alanyl-tRNA(ala) [cytosol] + PPi [cytosol]. (No1), encoded by AARS1.
- arginine [cytosol] + ATP [cytosol] + tRNA(arg) [cytosol] + 1.7921e-05 prot_P54136 [extracellular] → AMP [cytosol] + L-arginyl-tRNA(arg) [cytosol] + PPi [cytosol]. (No1), encoded by RARS1.
- asparagine [cytosol] + ATP [cytosol] + tRNA(asn) [cytosol] + 2.7503e-05 prot_O43776 [extracellular] → AMP [cytosol] + L-asparaginyl-tRNA(asn) [cytosol] + PPi [cytosol]. (No1), encoded by NARS1.
- aspartate [cytosol] + ATP [cytosol] + tRNA(asp) [cytosol] + 4.1459e-05 prot_P14868 [extracellular] → AMP [cytosol] + L-aspartyl-tRNA(asp) [cytosol] + PPi [cytosol]. (No1), encoded by DARS1.
- ATP [cytosol] + cysteine [cytosol] + tRNA(cys) [cytosol] + 1.9562e-06 prot_P49589 [extracellular] → AMP [cytosol] + L-cysteinyl-tRNA(cys) [cytosol] + PPi [cytosol]. (No1), encoded by CARS1.
- ATP [cytosol] + glutamine [cytosol] + tRNA(gln) [cytosol] + 9.9206e-05 prot_P47897 [extracellular] → AMP [cytosol] + L-glutaminyl-tRNA(gln) [cytosol] + PPi [cytosol]. (No1), encoded by QARS1.
- ATP [cytosol] + glutamate [cytosol] + tRNA(glu) [cytosol] + 3.4294e-06 prot_P07814 [extracellular] → AMP [cytosol] + L-glutamyl-tRNA(glu) [cytosol] + PPi [cytosol]. (No1), encoded by EPRS1.
- ATP [cytosol] + glycine [cytosol] + tRNA(gly) [cytosol] + 1.6693e-05 prot_P41250 [extracellular] → AMP [cytosol] + glycyl-tRNA(gly) [cytosol] + PPi [cytosol]. (No1), encoded by GARS1.
- ATP [cytosol] + histidine [cytosol] + tRNA(his) [cytosol] + 6.9444e-06 prot_P12081 [extracellular] → AMP [cytosol] + L-histidyl-tRNA(his) [cytosol] + PPi [cytosol]. (No1), encoded by HARS1.
- ATP [cytosol] + isoleucine [cytosol] + tRNA(ile) [cytosol] + 2.6709e-06 prot_P41252 [extracellular] → AMP [cytosol] + L-isoleucyl-tRNA(ile) [cytosol] + PPi [cytosol]. (No1), encoded by IARS1.
- ATP [cytosol] + leucine [cytosol] + tRNA(leu) [cytosol] + 0.00034722 prot_Q9P2J5 [extracellular] → AMP [cytosol] + L-leucyl-tRNA(leu) [cytosol] + PPi [cytosol]. (No1), encoded by LARS1.
- ATP [cytosol] + lysine [cytosol] + tRNA(lys) [cytosol] + 6.4901e-06 prot_Q15046 [extracellular] → AMP [cytosol] + L-lysyl-tRNA(lys) [cytosol] + PPi [cytosol]. (No1), encoded by KARS1.
- ATP [cytosol] + methionine [cytosol] + tRNA(met) [cytosol] + 0.0084175 prot_P56192 [extracellular] → AMP [cytosol] + L-methionyl-tRNA(met) [cytosol] + PPi [cytosol]. (No1), encoded by MARS1.
- ATP [cytosol] + phenylalanine [cytosol] + tRNA(phe) [cytosol] + 9.5785e-05 prot_Q9NSD9 [extracellular] + 9.5785e-05 prot_Q9Y285 [extracellular] → AMP [cytosol] + L-phenylalanyl-tRNA(phe) [cytosol] + PPi [cytosol]. (No1), encoded by FARSB and FARSA.
- ATP [cytosol] + proline [cytosol] + tRNA(pro) [cytosol] + 3.4294e-06 prot_P07814 [extracellular] → AMP [cytosol] + L-prolyl-tRNA(pro) [cytosol] + PPi [cytosol]. (No1), encoded by EPRS1.
- ATP [cytosol] + serine [cytosol] + tRNA(ser) [cytosol] + 7.1225e-05 prot_P49591 [extracellular] → AMP [cytosol] + L-seryl-tRNA(ser) [cytosol] + PPi [cytosol]. (No1), encoded by SARS1.
- ATP [cytosol] + threonine [cytosol] + tRNA(thr) [cytosol] + 3.0864e-06 prot_P26639 [extracellular] → AMP [cytosol] + L-threonyl-tRNA(thr) [cytosol] + PPi [cytosol]. (No1), encoded by TARS1.
- ATP [cytosol] + tRNA(trp) [cytosol] + tryptophan [cytosol] + 0.00019841 prot_P23381 [extracellular] → AMP [cytosol] + L-tryptophanyl-tRNA(trp) [cytosol] + PPi [cytosol]. (No1), encoded by WARS1.
- ATP [cytosol] + tRNA(val) [cytosol] + valine [cytosol] + 5.5556e-06 prot_P26640 [extracellular] → AMP [cytosol] + L-valyl-tRNA(val) [cytosol] + PPi [cytosol]. (No1), encoded by VARS1.